AGORA2 Helicobacter pylori Hp P 4c: Terpenoid backbone biosynthesis
Organism: Helicobacter pylori Hp P 4c
14 reactions and 9 genes.
Reactions are grouped by the subsystem they have in other AGORA2 strains.

- Glyceraldehyde 3-phosphate + H+ + Pyruvate => CO2 + 1-deoxy-D-xylulose 5-phosphate in the cytoplasm. 1-deoxy-D-xylulose 5-phosphate synthase (EC 4.1.3.37), encoded by 992102.3.589.peg.
- 1-deoxy-D-xylulose 5-phosphate + H+ + NADPH <=> 2-C-methyl-D-erythritol 4-phosphate + NADP+ in the cytoplasm. 1-deoxy-D-xylulose reductoisomerase, reversible (EC 1.1.1.267), encoded by AYS34_RS02155 or WP_000260839.1.
- 2-C-methyl-D-erythritol 4-phosphate + CTP + H+ => 4-(cytidine 5-diphospho)-2-C-methyl-D-erythritol + Diphosphate in the cytoplasm. 2-C-methyl-D-erythritol 4-phosphate cytidylyltransferase (EC 2.7.7.60), encoded by AYS34_RS03225.
- 4-(cytidine 5-diphospho)-2-C-methyl-D-erythritol + ATP => 2-phospho-4-(cytidine 5-diphospho)-2-C-methyl-D-erythritol + ADP + H+ in the cytoplasm. 4-(cytidine 5-diphospho)-2-C-methyl-D-erythritol kinase (EC 2.7.1.148), encoded by AYS34_RS00180.
- 2-phospho-4-(cytidine 5-diphospho)-2-C-methyl-D-erythritol => 2-C-methyl-D-erythritol 2,4-cyclodiphosphate + CMP in the cytoplasm. 2-C-methyl-D-erythritol 2,4-cyclodiphosphate synthase (EC 4.6.1.12), encoded by AYS34_RS03225.
- 2-C-methyl-D-erythritol 2,4-cyclodiphosphate + NADH => 1-hydroxy-2-methyl-2-(E)-butenyl 4-diphosphate + H2O + NAD+ in the cytoplasm. 2C-methyl-D-erythritol 2,4 cyclodiphosphate dehydratase (EC 1.17.7.1), encoded by AYS34_RS04070.
- 1-hydroxy-2-methyl-2-(E)-butenyl 4-diphosphate + H+ + NADH => Dimethylallyl diphosphate + H2O + NAD+ in the cytoplasm. 1-hydroxy-2-methyl-2-(E)-butenyl 4-diphosphate reductase (dmpp) (EC 1.17.1.2), encoded by AYS34_RS05390 or WP_000403563.1.
- 1-hydroxy-2-methyl-2-(E)-butenyl 4-diphosphate + H+ + NADPH <=> Dimethylallyl diphosphate + H2O + NADP+ in the cytoplasm. 4-hydroxy-3-methylbut-2-enyl diphosphate reductase (NADP), reversible (EC 1.17.1.2), encoded by AYS34_RS05390 or WP_000403563.1.
- Dimethylallyl diphosphate + Leachianone G <=> Diphosphate + Sophoraflavanone G in the cytoplasm. dimethylallyl-diphosphate:leachianone-G 2-dimethylallyltransferase, encoded by AYS34_RS00035.
- 1-hydroxy-2-methyl-2-(E)-butenyl 4-diphosphate + H+ + NADH => H2O + Isopentenyl diphosphate + NAD+ in the cytoplasm. 1-hydroxy-2-methyl-2-(E)-butenyl 4-diphosphate reductase (ipdp) (EC 1.17.1.2), encoded by WP_000403563.1 or AYS34_RS05390.
- all-trans-Heptaprenyl diphosphate + Isopentenyl diphosphate => all-trans-Octaprenyl diphosphate + Diphosphate in the cytoplasm. all-trans-Heptaprenyltransferase (EC 2.5.1.90), no gene assigned.
- all-trans-Hexaprenyl diphosphate + Isopentenyl diphosphate => all-trans-Heptaprenyl diphosphate + Diphosphate in the cytoplasm. trans-hexaprenyltranstransferase (EC 2.5.1.30), no gene assigned.
- Farnesyl diphosphate + 3 Isopentenyl diphosphate => all-trans-Hexaprenyl diphosphate + 3 Diphosphate in the cytoplasm. Hexaprenyl-pyrophosphate-synthase (EC 2.5.1.83), no gene assigned.
- 1-hydroxy-2-methyl-2-(E)-butenyl 4-diphosphate + H+ + NADPH => H2O + Isopentenyl diphosphate + NADP+ in the cytoplasm. isopentenyl-diphosphateNAD(P)+ oxidoreductase (EC 1.17.1.2), encoded by AYS34_RS05390 or WP_000403563.1.

Genes: AYS34_RS00180, AYS34_RS05390, WP_000403563.1, AYS34_RS02155, WP_000260839.1, 992102.3.589.peg, AYS34_RS00035, AYS34_RS04070, AYS34_RS03225